One subsystem of 43142 (SBRG/Pseudomonas_putida_GEMs), a genome-scale metabolic model of an organism or community that the file does not name: 106 reactions and 46 genes.
The model file names no subsystems; reactions are grouped by the subsystem or pathway that their identifiers have in BiGG, VMH, KEGG or MetaCyc, so a group may be only a fragment of its pathway.

- Acetoacetyl-ACP + H+ + NADPH <-> (3R)-3-Hydroxyacyl-[acyl-carrier protein] + NADP+ in the cytosol. 3 oxoacyl acyl carrier protein reductase n C40 (EC 1.1.1.100), encoded by PP_1914.
- (3R)-3-Hydroxyacyl-[acyl-carrier protein] -> But-2-enoyl-[acyl-carrier protein] + H2O in the cytosol. 3 hydroxyacyl acyl carrier protein dehydratase n C40 (EC 4.2.1.58), encoded by PP_1602 or PP_4174.
- But-2-enoyl-[acyl-carrier protein] + H+ + NADPH -> Butyryl-ACP (n-C4:0ACP) + NADP+ in the cytosol. enoyl acyl carrier protein reductase NADPH n C40 (EC 1.3.1.10), no gene assigned.
- Butyryl-ACP (n-C4:0ACP) + H+ + Malonyl-[acyl-carrier protein] -> 3-Oxohexanoyl-[acyl-carrier protein] + Acyl carrier protein + CO2 in the cytosol. 3 oxoacyl acyl carrier protein synthase n C60 (EC 2.3.1.41), encoded by PP_1916 or PP_4175.
- 3-Oxohexanoyl-[acyl-carrier protein] + H+ + NADPH <-> (R)-3-Hydroxyhexanoyl-[acyl-carrier protein] + NADP+ in the cytosol. 3 oxoacyl acyl carrier protein reductase n C60 (EC 1.1.1.100), encoded by PP_1914.
- (R)-3-Hydroxyhexanoyl-[acyl-carrier protein] -> H2O + Trans-Hex-2-enoyl-[acyl-carrier protein] in the cytosol. 3 hydroxyacyl acyl carrier protein dehydratase n C60 (EC 4.2.1.58), encoded by PP_4174 or PP_1602.
- H+ + NADPH + Trans-Hex-2-enoyl-[acyl-carrier protein] -> Hexanoyl-ACP (n-C6:0ACP) + NADP+ in the cytosol. enoyl acyl carrier protein reductase NADPH n C60 (EC 1.3.1.10), no gene assigned.
- H+ + Hexanoyl-ACP (n-C6:0ACP) + Malonyl-[acyl-carrier protein] -> 3-Oxooctanoyl-[acyl-carrier protein] + Acyl carrier protein + CO2 in the cytosol. 3 oxoacyl acyl carrier protein synthase n C80 (EC 2.3.1.41), encoded by PP_1916 or PP_4175.
- 3-Oxooctanoyl-[acyl-carrier protein] + H+ + NADPH <-> (R)-3-Hydroxyoctanoyl-[acyl-carrier protein] + NADP+ in the cytosol. 3 oxoacyl acyl carrier protein reductase n C80 (EC 1.1.1.100), encoded by PP_1914.
- (R)-3-Hydroxyoctanoyl-[acyl-carrier protein] -> H2O + Trans-Oct-2-enoyl-[acyl-carrier protein] in the cytosol. 3 hydroxyacyl acyl carrier protein dehydratase n C80 (EC 4.2.1.58), encoded by PP_1602 or PP_4174.
- H+ + NADPH + Trans-Oct-2-enoyl-[acyl-carrier protein] -> NADP+ + Octanoyl-ACP (n-C8:0ACP) in the cytosol. enoyl acyl carrier protein reductase NADPH n C80 (EC 1.3.1.10), no gene assigned.
- H+ + Malonyl-[acyl-carrier protein] + Octanoyl-ACP (n-C8:0ACP) -> 3-Oxodecanoyl-[acyl-carrier protein] + Acyl carrier protein + CO2 in the cytosol. 3 oxoacyl acyl carrier protein synthase n C100 (EC 2.3.1.41), encoded by PP_1916 or PP_4175.
- 3-Oxodecanoyl-[acyl-carrier protein] + H+ + NADPH <-> (R)-3-Hydroxydecanoyl-[acyl-carrier protein] + NADP+ in the cytosol. 3 oxoacyl acyl carrier protein reductase n C100 (EC 1.1.1.100), encoded by PP_1914.
- (R)-3-Hydroxydecanoyl-[acyl-carrier protein] -> H2O + Trans-Dec-2-enoyl-[acyl-carrier protein] in the cytosol. 3 hydroxyacyl acyl carrier protein dehydratase n C100 (EC 4.2.1.60), encoded by PP_1602 or PP_4174.
- H+ + NADPH + Trans-Dec-2-enoyl-[acyl-carrier protein] -> Decanoyl-ACP (n-C10:0ACP) + NADP+ in the cytosol. enoyl acyl carrier protein reductase NADPH n C100 (EC 1.3.1.10), no gene assigned.
- Decanoyl-ACP (n-C10:0ACP) + H+ + Malonyl-[acyl-carrier protein] -> 3-Oxododecanoyl-[acyl-carrier protein] + Acyl carrier protein + CO2 in the cytosol. 3 oxoacyl acyl carrier protein synthase n C120 (EC 2.3.1.41), encoded by PP_1916 or PP_4175.
- 3-Oxododecanoyl-[acyl-carrier protein] + H+ + NADPH <-> (R)-3-Hydroxydodecanoyl-[acyl-carrier protein] + NADP+ in the cytosol. 3 oxoacyl acyl carrier protein reductase n C120 (EC 1.1.1.100), encoded by PP_1914.
- (R)-3-Hydroxydodecanoyl-[acyl-carrier protein] -> H2O + Trans-Dodec-2-enoyl-[acyl-carrier protein] in the cytosol. 3 hydroxyacyl acyl carrier protein dehydratase n C120 (EC 4.2.1.61), encoded by PP_4174 or PP_1602.
- H+ + NADPH + Trans-Dodec-2-enoyl-[acyl-carrier protein] -> Dodecanoyl-ACP (n-C12:0ACP) + NADP+ in the cytosol. enoyl acyl carrier protein reductase NADPH n C120 (EC 1.3.1.10), no gene assigned.
- Dodecanoyl-ACP (n-C12:0ACP) + H+ + Malonyl-[acyl-carrier protein] -> 3-Oxotetradecanoyl-[acyl-carrier protein] + Acyl carrier protein + CO2 in the cytosol. 3 oxoacyl acyl carrier protein synthase n C140 (EC 2.3.1.41), encoded by PP_1916 or PP_4175.
- 3-Oxotetradecanoyl-[acyl-carrier protein] + H+ + NADPH <-> (R)-3-Hydroxytetradecanoyl-[acyl-carrier protein] + NADP+ in the cytosol. 3 oxoacyl acyl carrier protein reductase n C140 (EC 1.1.1.100), encoded by PP_1914.
- (R)-3-Hydroxytetradecanoyl-[acyl-carrier protein] -> H2O + Trans-Tetradec-2-enoyl-[acyl-carrier protein] in the cytosol. 3 hydroxyacyl acyl carrier protein dehydratase n C140 (EC 4.2.1.61), encoded by PP_1602 or PP_4174.
- H+ + NADPH + Trans-Tetradec-2-enoyl-[acyl-carrier protein] -> Myristoyl-ACP (n-C14:0ACP) + NADP+ in the cytosol. enoyl acyl carrier protein reductase NADPH n C140 (EC 1.3.1.10), no gene assigned.
- H+ + Malonyl-[acyl-carrier protein] + Myristoyl-ACP (n-C14:0ACP) -> 3-Oxohexadecanoyl-[acyl-carrier protein] + Acyl carrier protein + CO2 in the cytosol. 3 oxoacyl acyl carrier protein synthase n C160 (EC 2.3.1.41), encoded by PP_1916 or PP_4175.
- 3-Oxohexadecanoyl-[acyl-carrier protein] + H+ + NADPH <-> R-3-hydroxypalmitoyl-[acyl-carrier protein] + NADP+ in the cytosol. 3 oxoacyl acyl carrier protein reductase n C160 (EC 1.1.1.100), encoded by PP_1914.
- R-3-hydroxypalmitoyl-[acyl-carrier protein] -> H2O + Trans-Hexadec-2-enoyl-[acyl-carrier protein] in the cytosol. 3 hydroxyacyl acyl carrier protein dehydratase n C160 (EC 4.2.1.61), encoded by PP_1602 or PP_4174.
- H+ + NADPH + Trans-Hexadec-2-enoyl-[acyl-carrier protein] -> NADP+ + Palmitoyl-ACP (n-C16:0ACP) in the cytosol. enoyl acyl carrier protein reductase NADPH n C160 (EC 1.3.1.10), no gene assigned.
- H+ + Malonyl-[acyl-carrier protein] + Palmitoyl-ACP (n-C16:0ACP) -> 3-Oxooctadecanoyl-[acyl-carrier protein] + Acyl carrier protein + CO2 in the cytosol. 3 oxoacyl acyl carrier protein synthase n C180 (EC 2.3.1.41), encoded by PP_4175.
- 3-Oxooctadecanoyl-[acyl-carrier protein] + H+ + NADPH <-> (R)-3-Hydroxyoctadecanoyl-[acyl-carrier protein] + NADP+ in the cytosol. 3 oxoacyl acyl carrier protein reductase n C180 (EC 1.1.1.100), encoded by PP_1914.
- (R)-3-Hydroxyoctadecanoyl-[acyl-carrier protein] -> H2O + Trans-octadec-2-enoyl-[acyl-carrier protein] in the cytosol. 3 hydroxyacyl acyl carrier protein dehydratase n C180 (EC 4.2.1.61), encoded by PP_1602 or PP_4174.
- H+ + NADPH + Trans-octadec-2-enoyl-[acyl-carrier protein] -> NADP+ + Octadecanoyl-ACP (n-C18:0ACP) in the cytosol. enoyl acyl carrier protein reductase NADPH n C180 (EC 1.3.1.10), no gene assigned.
- H2O + Palmitoyl-ACP (n-C16:0ACP) -> Acyl carrier protein + H+ + Hexadecanoate (n-C16:0) in the cytosol. fatty acyl ACP hydrolase (EC 3.1.2.14), encoded by PP_0922.
- H2O + Myristoyl-ACP (n-C14:0ACP) -> Acyl carrier protein + H+ + Tetradecanoate (n-C14:0) in the cytosol. fatty acyl ACP hydrolase (EC 3.1.2.14), encoded by PP_0922.
- Dodecanoyl-ACP (n-C12:0ACP) + H2O -> Acyl carrier protein + Dodecanoate (n-C12:0) + H+ in the cytosol. fatty acyl ACP hydrolase (EC 3.1.2.14), encoded by PP_0922.
- Decanoyl-ACP (n-C10:0ACP) + H2O -> Acyl carrier protein + Decanoate (n-C10:0) + H+ in the cytosol. fatty acyl ACP hydrolase (EC 3.1.2.14), encoded by PP_0922.
- Trans-Dec-2-enoyl-[acyl-carrier protein] <-> Cis-dec-3-enoyl-[acyl-carrier protein] (n-C10:1) in the cytosol. trans 2 decenoyl ACP isomerase, encoded by PP_4174.
- Cis-dec-3-enoyl-[acyl-carrier protein] (n-C10:1) + H+ + Malonyl-[acyl-carrier protein] -> 3-oxo-cis-dodec-5-enoyl-[acyl-carrier protein] + Acyl carrier protein + CO2 in the cytosol. 3 oxoacyl acyl carrier protein synthase n C121 (EC 2.3.1.41), encoded by PP_4175.
- 3-oxo-cis-dodec-5-enoyl-[acyl-carrier protein] + H+ + NADPH -> (R)-3-hydroxy-cis-dodec-5-enoyl-[acyl-carrier protein] + NADP+ in the cytosol. 3 oxoacyl acyl carrier protein reductase n C121 (EC 1.1.1.100), encoded by PP_1914.
- (R)-3-hydroxy-cis-dodec-5-enoyl-[acyl-carrier protein] -> H2O + Trans-3-cis-5-dodecenoyl-[acyl-carrier protein] in the cytosol. 3 hydroxyacyl acyl carrier protein dehydratase n C121 (EC 4.2.1.61), encoded by PP_4174 or PP_1602.
- H+ + NADPH + Trans-3-cis-5-dodecenoyl-[acyl-carrier protein] -> Cis-dodec-5-enoyl-[acyl-carrier protein] (n-C12:1) + NADP+ in the cytosol. enoyl acyl carrier protein reductase NADPH n C121 (EC 1.3.1.10), no gene assigned.
- Cis-dodec-5-enoyl-[acyl-carrier protein] (n-C12:1) + H+ + Malonyl-[acyl-carrier protein] -> 3-oxo-cis-myristol-7-eoyl-[acyl-carrier protein] + Acyl carrier protein + CO2 in the cytosol. 3 oxoacyl acyl carrier protein synthase n C141 (EC 2.3.1.41), encoded by PP_4175.
- 3-oxo-cis-myristol-7-eoyl-[acyl-carrier protein] + H+ + NADPH -> (R)-3-hydroxy-cis-myristol-7-eoyl-[acyl-carrier protein] + NADP+ in the cytosol. 3 oxoacyl acyl carrier protein reductase n C141 (EC 1.1.1.100), encoded by PP_1914.
- (R)-3-hydroxy-cis-myristol-7-eoyl-[acyl-carrier protein] -> H2O + Trans-3-cis-7-myristoleoyl-[acyl-carrier protein] in the cytosol. 3 hydroxyacyl acyl carrier protein dehydratase n C141 (EC 4.2.1.61), encoded by PP_4174 or PP_1602.
- H+ + NADPH + Trans-3-cis-7-myristoleoyl-[acyl-carrier protein] -> NADP+ + Cis-tetradec-7-enoyl-[acyl-carrier protein] (n-C14:1) in the cytosol. enoyl acyl carrier protein reductase NADPH n C141 (EC 1.3.1.10), no gene assigned.
- H+ + Malonyl-[acyl-carrier protein] + Cis-tetradec-7-enoyl-[acyl-carrier protein] (n-C14:1) -> 3-oxo-cis-palm-9-eoyl-[acyl-carrier protein] + Acyl carrier protein + CO2 in the cytosol. 3 oxoacyl acyl carrier protein synthase n C161 (EC 2.3.1.41), encoded by PP_4175.
- 3-oxo-cis-palm-9-eoyl-[acyl-carrier protein] + H+ + NADPH -> (R)-3-hydroxy-cis-palm-9-eoyl-[acyl-carrier protein] + NADP+ in the cytosol. 3 oxoacyl acyl carrier protein reductase n C161 (EC 1.1.1.100), encoded by PP_1914.
- (R)-3-hydroxy-cis-palm-9-eoyl-[acyl-carrier protein] -> H2O + Trans-3-cis-9-palmitoleoyl-[acyl-carrier protein] in the cytosol. 3 hydroxyacyl acyl carrier protein dehydratase n C161 (EC 4.2.1.61), encoded by PP_4174 or PP_1602.
- H+ + NADPH + Trans-3-cis-9-palmitoleoyl-[acyl-carrier protein] -> Cis-hexadec-9-enoyl-[acyl-carrier protein] (n-C16:1) + NADP+ in the cytosol. enoyl acyl carrier protein reductase NADPH n C161 (EC 1.3.1.10), no gene assigned.
- H+ + Cis-hexadec-9-enoyl-[acyl-carrier protein] (n-C16:1) + Malonyl-[acyl-carrier protein] -> 3-oxo-cis-vacc-11-enoyl-[acyl-carrier protein] + Acyl carrier protein + CO2 in the cytosol. 3 oxoacyl acyl carrier protein synthase n C181 (EC 2.3.1.41), encoded by PP_4175.
- 3-oxo-cis-vacc-11-enoyl-[acyl-carrier protein] + H+ + NADPH -> (R)-3-hydroxy-cis-vacc-11-enoyl-[acyl-carrier protein] + NADP+ in the cytosol. 3 oxoacyl acyl carrier protein reductase n C181 (EC 1.1.1.100), encoded by PP_1914.
- (R)-3-hydroxy-cis-vacc-11-enoyl-[acyl-carrier protein] -> H2O + Trans-3-cis-11-vacceoyl-[acyl-carrier protein] in the cytosol. 3 hydroxyacyl acyl carrier protein dehydratase n C181 (EC 4.2.1.61), encoded by PP_1602 or PP_4174.
- H+ + NADPH + Trans-3-cis-11-vacceoyl-[acyl-carrier protein] -> NADP+ + Cis-octadec-11-enoyl-[acyl-carrier protein] (n-C18:1) in the cytosol. enoyl acyl carrier protein reductase NADPH n C181 (EC 1.3.1.10), no gene assigned.
- H+ + NADH + Trans-3-cis-11-vacceoyl-[acyl-carrier protein] -> NAD+ + Cis-octadec-11-enoyl-[acyl-carrier protein] (n-C18:1) in the cytosol. Enoyl-[acyl-carrier-protein] reductase (NADH) (n-C18:1) (EC 1.3.1.9), encoded by 31800_02152.
- H2O + Cis-hexadec-9-enoyl-[acyl-carrier protein] (n-C16:1) -> Acyl carrier protein + H+ + Hexadecenoate (n-C16:1) in the cytosol. fatty acyl ACP hydrolase (EC 3.1.2.14), encoded by PP_0922.
- H2O + Cis-tetradec-7-enoyl-[acyl-carrier protein] (n-C14:1) -> Acyl carrier protein + H+ + Tetradecenoate (n-C14:1) in the cytosol. fatty acyl ACP hydrolase (EC 3.1.2.14), encoded by PP_0922.
- H+ + NADH + Trans-3-cis-5-dodecenoyl-[acyl-carrier protein] -> Cis-dodec-5-enoyl-[acyl-carrier protein] (n-C12:1) + NAD+ in the cytosol. Enoyl-[acyl-carrier-protein] reductase (NADH) (n-C12:1) (EC 1.3.1.9), encoded by PP_4635.
- H2O + Octanoyl-ACP (n-C8:0ACP) -> Acyl carrier protein + H+ + Octanoate (n-C8:0) in the cytosol. fatty acyl ACP hydrolase (EC 3.1.2.14), encoded by PP_0922.
- H+ + NADH + Trans-Oct-2-enoyl-[acyl-carrier protein] -> NAD+ + Octanoyl-ACP (n-C8:0ACP) in the cytosol. Enoyl-[acyl-carrier-protein] reductase (NADH) (n-C8:0) (EC 2.3.1.-), encoded by 31800_00669.
- 2 D-Alanine + ATP <-> ADP + D-Alanyl-D-alanine + H+ + Phosphate in the cytosol. D alanine D alanine ligase reversible (EC 6.3.2.4), encoded by PP_1339.
- D-Alanyl-D-alanine + ATP + UDP-N-acetylmuramoyl-L-alanyl-D-gamma-glutamyl-meso-2,6-diaminopimelate -> ADP + H+ + Phosphate + UDP-N-acetylmuramoyl-L-alanyl-D-glutamyl-meso-2,6-diaminopimeloyl-D-alanyl-D-alanine in the cytosol. UDP N acetylmuramoyl L alanyl D glutamyl meso 2 6 diaminopimeloyl D alanyl D alanine synthetase (EC 6.3.2.15), encoded by PP_1333.
- Undecaprenyl phosphate + UDP-N-acetylmuramoyl-L-alanyl-D-glutamyl-meso-2,6-diaminopimeloyl-D-alanyl-D-alanine -> Undecaprenyl-diphospho-N-acetylmuramoyl-L-alanyl-D-glutamyl-meso-2,6-diaminopimeloyl-D-alanyl-D-alanine + UMP in the cytosol. phospho N acetylmuramoyl pentapeptide transferase meso 2 6 diaminopimelate (EC 2.7.8.13), encoded by PP_1334.
- UDP-N-acetyl-D-glucosamine + Undecaprenyl-diphospho-N-acetylmuramoyl-L-alanyl-D-glutamyl-meso-2,6-diaminopimeloyl-D-alanyl-D-alanine -> H+ + Undecaprenyl-diphospho-N-acetylmuramoyl-(N-acetylglucosamine)-L-ala-D-glu-meso-2,6-diaminopimeloyl-D-ala-D-ala + UDP in the cytosol. UDP N acetylglucosamine N acetylmuramyl pentapeptide pyrophosphoryl undecaprenol N acetylglucosamine transferase (EC 2.4.1.227), encoded by PP_1337.
- Ethanolamine -> Acetaldehyde + Ammonium in the cytosol. Ethanolamine ammonia lyase (EC 4.3.1.7), encoded by PP_0543 and PP_0542.
- ATP [cytosol] + CoA [cytosol] + Decanoate (n-C10:0) [compartment p] + H+ [compartment p] -> AMP [cytosol] + Decanoyl-CoA (n-C10:0CoA) [cytosol] + H+ [cytosol] + Diphosphate [cytosol]. fatty acid CoA ligase decanoate transport via vectoral Co A coupling (EC 6.2.1.3), encoded by PP_4549 or PP_4550 or PP_2213.
- Decanoyl-CoA (n-C10:0CoA) + H2O -> CoA + Decanoate (n-C10:0) + H+ in the cytosol. fatty acid CoA thioesterase decanoate (EC 3.1.2.2), encoded by PP_4762.
- ATP [cytosol] + CoA [cytosol] + Dodecanoate (n-C12:0) [compartment p] + H+ [compartment p] -> AMP [cytosol] + Dodecanoyl-CoA (n-C12:0CoA) [cytosol] + H+ [cytosol] + Diphosphate [cytosol]. fatty acid CoA ligase dodecanoate transport via vectoral Co A coupling (EC 6.2.1.3), encoded by PP_4549 or PP_4550 or PP_2213.
- Dodecanoyl-CoA (n-C12:0CoA) + H2O -> CoA + Dodecanoate (n-C12:0) + H+ in the cytosol. fatty acid CoA thioesterase dodecanoate (EC 3.1.2.2), encoded by PP_4762.
- ATP [cytosol] + CoA [cytosol] + H+ [compartment p] + Tetradecanoate (n-C14:0) [compartment p] -> AMP [cytosol] + H+ [cytosol] + Diphosphate [cytosol] + Tetradecanoyl-CoA (n-C14:0CoA) [cytosol]. fatty acid CoA ligase tetradecanoate transport via vectoral Co A coupling (EC 6.2.1.3), encoded by PP_4549 or PP_4550 or PP_2213.
- H2O + Tetradecanoyl-CoA (n-C14:0CoA) -> CoA + H+ + Tetradecanoate (n-C14:0) in the cytosol. fatty acid CoA thioesterase tetradecanoate (EC 3.1.2.2), encoded by PP_4762.
- ATP [cytosol] + CoA [cytosol] + H+ [compartment p] + Tetradecenoate (n-C14:1) [compartment p] -> AMP [cytosol] + H+ [cytosol] + Diphosphate [cytosol] + Tetradecenoyl-CoA (n-C14:1CoA) [cytosol]. fatty acid CoA ligase tetradecenoate transport via vectoral Co A coupling (EC 6.2.1.3), encoded by PP_4549 or PP_4550 or PP_2213.
- H2O + Tetradecenoyl-CoA (n-C14:1CoA) -> CoA + H+ + Tetradecenoate (n-C14:1) in the cytosol. fatty acid CoA thioesterase tetradecenoate, encoded by PP_4762.
- ATP [cytosol] + CoA [cytosol] + H+ [compartment p] + Hexadecanoate (n-C16:0) [compartment p] -> AMP [cytosol] + H+ [cytosol] + Palmitoyl-CoA (n-C16:0CoA) [cytosol] + Diphosphate [cytosol]. fatty acid CoA ligase hexadecanoate transport via vectoral Co A coupling (EC 6.2.1.3), encoded by PP_4549 or PP_4550 or PP_2213.
- H2O + Palmitoyl-CoA (n-C16:0CoA) -> CoA + H+ + Hexadecanoate (n-C16:0) in the cytosol. fatty acid CoA thioesterase hexadecanoate (EC 3.1.2.2, 3.1.2.22), encoded by PP_0418 or PP_4762.
- ATP [cytosol] + CoA [cytosol] + H+ [compartment p] + Hexadecenoate (n-C16:1) [compartment p] -> AMP [cytosol] + H+ [cytosol] + Hexadecenoyl-CoA (n-C16:1CoA) [cytosol] + Diphosphate [cytosol]. fatty acid CoA ligase hexadecenoate transport via vectoral Co A coupling (EC 6.2.1.3), encoded by PP_4549 or PP_4550 or PP_2213.
- H2O + Hexadecenoyl-CoA (n-C16:1CoA) -> CoA + H+ + Hexadecenoate (n-C16:1) in the cytosol. fatty acid CoA thioesterase hexadecenoate, encoded by PP_4762.
- ATP [cytosol] + CoA [cytosol] + H+ [compartment p] + Octadecanoate (n-C18:0) [compartment p] -> AMP [cytosol] + H+ [cytosol] + Diphosphate [cytosol] + Stearoyl-CoA (n-C18:0CoA) [cytosol]. fatty acid CoA ligase octadecanoate transport via vectoral Co A coupling (EC 6.2.1.3), encoded by PP_4549 or PP_4550 or PP_2213.
- H2O + Stearoyl-CoA (n-C18:0CoA) -> CoA + H+ + Octadecanoate (n-C18:0) in the cytosol. fatty acid CoA thioesterase octadecanoate (EC 3.1.2.2), encoded by PP_4762.
- ATP [cytosol] + CoA [cytosol] + H+ [compartment p] + Octadecenoate (n-C18:1) [compartment p] -> AMP [cytosol] + H+ [cytosol] + Octadecenoyl-CoA (n-C18:1CoA) [cytosol] + Diphosphate [cytosol]. fatty acid CoA ligase octadecenoate transport via vectoral Co A coupling (EC 6.2.1.3), encoded by PP_4549 or PP_4550 or PP_2213.
- H2O + Octadecenoyl-CoA (n-C18:1CoA) -> CoA + H+ + Octadecenoate (n-C18:1) in the cytosol. fatty acid CoA thioesterase octadecenoate, encoded by PP_4762.
- ATP [cytosol] + CoA [cytosol] + H+ [compartment p] + Hexanoate (n-C6:0) [compartment p] -> AMP [cytosol] + H+ [cytosol] + Hexanoyl-CoA (n-C6:0CoA) [cytosol] + Diphosphate [cytosol]. fatty acid CoA ligase hexanoate transport via vectoral Co A coupling (EC 6.2.1.3), encoded by PP_4549 or PP_4550 or PP_2213.
- H2O + Hexanoyl-CoA (n-C6:0CoA) -> CoA + H+ + Hexanoate (n-C6:0) in the cytosol. fatty acid CoA thioesterase hexanoate, encoded by PP_4762.
- ATP [cytosol] + CoA [cytosol] + H+ [compartment p] + Octanoate (n-C8:0) [compartment p] -> AMP [cytosol] + H+ [cytosol] + Octanoyl-CoA (n-C8:0CoA) [cytosol] + Diphosphate [cytosol]. fatty acid CoA ligase octanoate transport via vectoral Co A coupling (EC 6.2.1.3), encoded by PP_4549 or PP_4550 or PP_2213.
- H2O + Octanoyl-CoA (n-C8:0CoA) -> CoA + H+ + Octanoate (n-C8:0) in the cytosol. fatty acid CoA thioesterase octanoate, encoded by PP_4762.
- Acetyl-CoA + D-Glucosamine 1-phosphate -> N-Acetyl-D-glucosamine 1-phosphate + CoA + H+ in the cytosol. glucosamine 1 phosphate N acetyltransferase (EC 2.3.1.157), encoded by PP_5411.
- N-Acetyl-D-glucosamine 1-phosphate + H+ + UTP -> Diphosphate + UDP-N-acetyl-D-glucosamine in the cytosol. UDP N acetylglucosamine diphosphorylase (EC 2.7.7.23), encoded by PP_5411.
- UDP-N-acetyl-D-glucosamine + Undecaprenyl phosphate -> UMP + Undecaprenyl diphospho N-acetyl-glucosamine in the cytosol. UDP N acetylglucosamineundecaprenylphosphate N acetylglucosamine 1 phosphate transferase, encoded by PP_1804 or 12633_01359.
- UDP-N-acetyl-D-glucosamine <-> UDP-N-acetyl-D-mannosamine in the cytosol. UDP N acetylglucosamine 2 epimerase (EC 5.1.3.14), encoded by PP_1811.
- Phosphoenolpyruvate + UDP-N-acetyl-D-glucosamine -> Phosphate + UDP-N-acetyl-3-O-(1-carboxyvinyl)-D-glucosamine in the cytosol. UDP N acetylglucosamine 1 carboxyvinyltransferase (EC 2.5.1.7), encoded by PP_0964.
- H+ + NADPH + UDP-N-acetyl-3-O-(1-carboxyvinyl)-D-glucosamine -> NADP+ + UDP-N-acetylmuramate in the cytosol. UDP N acetylenolpyruvoylglucosamine reductase (EC 1.1.1.158), encoded by murB [PP_1904] or PP_3745.
- L-Alanine + ATP + UDP-N-acetylmuramate -> ADP + H+ + Phosphate + UDP-N-acetylmuramoyl-L-alanine in the cytosol. UDP N acetylmuramoyl L alanine synthetase (EC 6.3.2.8), encoded by PP_1338 or PP_0547.
- ATP + D-Glutamate + UDP-N-acetylmuramoyl-L-alanine -> ADP + H+ + Phosphate + UDP-N-acetylmuramoyl-L-alanyl-D-glutamate in the cytosol. UDP N acetylmuramoyl L alanyl D glutamate synthetase (EC 6.3.2.9), encoded by PP_1335.
- Meso-2,6-Diaminoheptanedioate + ATP + UDP-N-acetylmuramoyl-L-alanyl-D-glutamate -> ADP + H+ + Phosphate + UDP-N-acetylmuramoyl-L-alanyl-D-gamma-glutamyl-meso-2,6-diaminopimelate in the cytosol. UDP N acetylmuramoyl L alanyl D glutamyl meso 2 6 diaminopimelate synthetase (EC 6.3.2.13), encoded by PP_1332.
- DTTP + D-Glucose 1-phosphate + H+ -> DTDPglucose + Diphosphate in the cytosol. glucose 1 phosphate thymidylyltransferase (EC 2.7.7.24), encoded by PP_1783.
- DTDPglucose -> DTDP-4-dehydro-6-deoxy-D-glucose + H2O in the cytosol. dTDPglucose 4 6 dehydratase (EC 4.2.1.46), encoded by 12633_01361.
- DTDP-4-dehydro-6-deoxy-D-glucose -> DTDP-4-dehydro-6-deoxy-L-mannose in the cytosol. dTDP 4 dehydrorhamnose 3 5 epimerase (EC 5.1.3.13), encoded by PP_0265 or PP_1782.
- DTDP-4-dehydro-6-deoxy-L-mannose + H+ + NADPH -> DTDP-L-rhamnose + NADP+ in the cytosol. dTDP 4 dehydrorhamnose reductase (EC 1.1.1.133), encoded by PP_1784 or PP_0500.
- D-Glucose 1-phosphate + H+ + UTP -> Diphosphate + UDPglucose in the cytosol. UTP glucose 1 phosphate uridylyltransferase irreversible (EC 2.7.7.9), encoded by PP_3821.
- Undecaprenyl phosphate + UDPglucose -> Undecaprenol-diphosphate-glucose + UMP in the cytosol. Undecaprenyl-phosphate glucose phosphotransferase, encoded by 12633_02840.
- D-Fructose 6-phosphate + L-Glutamine -> D-Glucosamine 6-phosphate + L-Glutamate in the cytosol. glutamine fructose 6 phosphate transaminase (EC 2.6.1.16), encoded by PP_5409.
- D-Glucosamine 1-phosphate <-> D-Glucosamine 6-phosphate in the cytosol. phosphoglucosamine mutase (EC 5.4.2.10), encoded by PP_4716 or PP_5288.
- D-Glutamate <-> L-Glutamate in the cytosol. glutamate racemase (EC 5.1.1.3), encoded by PP_0736.
- GDP + H+ + D-Mannose 1-phosphate -> GDP-D-mannose + Phosphate in the cytosol. mannose 1 phosphate guanylyltransferase GDP (EC 2.7.7.22), encoded by PP_1277.
- H2O + 1D-myo-Inositol 1-phosphate -> Myo-Inositol + Phosphate in the cytosol. myo inositol 1 phosphatase (EC 3.1.3.25), encoded by PP_0838.
- H2O + Undecaprenyl diphosphate -> H+ + Phosphate + Undecaprenyl phosphate in the cytosol. undecaprenyl diphosphatase (EC 3.6.1.27), encoded by PP_2862.
- Undecaprenyl phosphate + UDPgalactose -> Undecaprenyl diphosphate galactose + UMP in the cytosol. undecaprenol phosphate galactosephosphotransferase, encoded by PP_1804.
- H2O + Undecaprenyl diphosphate -> H+ + Phosphate + Undecaprenyl phosphate in the compartment p. undecaprenyl diphosphatase periplasm (EC 3.6.1.27), encoded by PP_2862.

Subsystem: Cell Envelope Biosynthesis